Path2Models BMID000000142453: Phenylalanine, tyrosine and tryptophan biosynthesis
Organism: Alteromonas macleodii (strain Black Sea 11)
30 reactions and 20 genes.
The model assigns no subsystems; reactions are grouped by the KEGG pathway of their KEGG reaction, so a group may be only a fragment of its pathway. Arrows are two-way because the pipeline did not curate directions.

- H2O + D-glyceraldehyde 3-phosphate + L-tryptophan zwitterion <=> L-serine + (1S,2R)-1-C-(indol-3-yl)glycerol 3-phosphate(2-) in the intracellular. L-serine hydro-lyase [adding 1-C-(indol-3-yl)glycerol 3-phosphate; L-tryptophan and glyceraldehyde-3-phosphate-forming] (EC 4.2.1.20), encoded by AMBLS11_06515 or AMBLS11_06520.
- indole + D-glyceraldehyde 3-phosphate <=> (1S,2R)-1-C-(indol-3-yl)glycerol 3-phosphate(2-) in the intracellular. (1S,2R)-1-C-(indol-3-yl)glycerol 3-phosphate D-glyceraldehyde-3-phosphate-lyase (EC 4.1.2.8, 4.2.1.20), encoded by AMBLS11_06515.
- H(+) + 1-(2-carboxylatophenylamino)-1-deoxy-D-ribulose 5-phosphate(3-) <=> CO(2) + H2O + (1S,2R)-1-C-(indol-3-yl)glycerol 3-phosphate(2-) in the intracellular. 1-(2-Carboxyphenylamino)-1-deoxy-D-ribulose-5-phosphate carboxy-lyase(cyclizing) (EC 4.1.1.48), encoded by AMBLS11_06525.
- H(+) + prephenate <=> CO(2) + H2O + keto-phenylpyruvate in the intracellular. prephenate hydro-lyase (decarboxylating; phenylpyruvate-forming) (EC 1.3.1.12, 4.2.1.51, 4.2.1.91), encoded by AMBLS11_06040.
- H(+) + L-arogenate(1-) <=> CO(2) + H2O + L-phenylalanine in the intracellular. L-arogenate hydro-lyase (decarboxylating; L-phenylalanine-forming) (EC 4.2.1.51, 4.2.1.91), encoded by AMBLS11_06040.
- prephenate + NAD(+) <=> NADH(2-) + CO(2) + 3-(4-hydroxyphenyl)pyruvate in the intracellular. Prephenate:NAD+ oxidoreductase(decarboxylating) (EC 1.3.1.12, 1.3.1.43, 1.3.1.52), encoded by AMBLS11_06005.
- 2-oxoglutarate + L-tyrosine zwitterion <=> 3-(4-hydroxyphenyl)pyruvate + L-glutamate in the intracellular. L-tyrosine:2-oxoglutarate aminotransferase (EC 2.6.1.1, 2.6.1.5, 2.6.1.57, 2.6.1.9), encoded by AMBLS11_10730 or AMBLS11_11845 or AMBLS11_15475.
- CO(2) + 3-(4-hydroxyphenyl)pyruvate + NADPH <=> NADP(+) + prephenate in the intracellular. Prephenate:NADP+ oxidoreductase(decarboxylating) (EC 1.3.1.13, 1.3.1.43), encoded by AMBLS11_06005.
- H(+) + NADPH + 3-Dehydroshikimate <=> NADP(+) + shikimate in the intracellular. Shikimate:NADP+ 3-oxidoreductase (EC 1.1.1.25, 1.1.1.282), encoded by AMBLS11_00155.
- H(+) + 3-phosphoshikimate + ADP <=> ATP + shikimate in the intracellular. ATP:shikimate 3-phosphotransferase (EC 2.7.1.71), encoded by AMBLS11_02010.
- 3-Dehydroshikimate + pyrroloquinoline quinol(3-) <=> pyrroloquinoline quinone + shikimate in the intracellular. Shikimate:pyrroloquinoline-quinone 3-oxidoreductase (EC 1.1.5.8, 1.1.99.25), encoded by AMBLS11_00155.
- H(+) + NADH(2-) + 3-Dehydroshikimate <=> shikimate + NAD(+) in the intracellular. shikimate:NAD+ 3-oxidoreductase (EC 1.1.1.-, 1.1.1.25, 1.1.1.282), encoded by AMBLS11_00155.
- H2O + NAD(+) + L-phenylalanine <=> H(+) + NADH(2-) + NH4(+) + keto-phenylpyruvate in the intracellular. L-phenylalanine:NAD+ oxidoreductase (deaminating) (EC 1.4.1.20, 1.4.1.9), encoded by AMBLS11_10730 or AMBLS11_11845 or AMBLS11_15475.
- H(+) + anthranilate + H2O + pyruvate <=> NH4(+) + chorismate(2-) in the intracellular. chorismate pyruvate-lyase (amino-accepting; anthranilate-forming) (EC 4.1.3.27), encoded by AMBLS11_06535 or AMBLS11_06540.
- chorismate(2-) + phosphate <=> 5-O-(1-carboxylatovinyl)-3-phosphonatoshikimate in the intracellular. 5-O-(1-Carboxyvinyl)-3-phosphoshikimate phosphate-lyase (chorismate-forming) (EC 4.2.3.5), encoded by AMBLS11_05590.
- 3-phosphoshikimate + phosphoenolpyruvate <=> 5-O-(1-carboxylatovinyl)-3-phosphonatoshikimate + phosphate in the intracellular. Phosphoenolpyruvate:3-phosphoshikimate 5-O-(1-carboxyvinyl)-transferase (EC 2.5.1.19), encoded by AMBLS11_09885.
- H(+) + anthranilate + pyruvate + L-glutamate <=> chorismate(2-) + L-glutamine zwitterion in the intracellular. Chorismate pyruvate-lyase (amino-accepting) (EC 4.1.3.27), encoded by AMBLS11_06535 or AMBLS11_06540.
- chorismate(2-) <=> prephenate in the intracellular. Chorismate pyruvatemutase (EC 5.4.99.5), encoded by AMBLS11_06005 or AMBLS11_06040.
- H2O + dioxygen + L-phenylalanine <=> NH4(+) + keto-phenylpyruvate + hydrogen peroxide in the intracellular. L-Phenylalanine:oxygen oxidoreductase (deaminating) (EC 1.4.3.2), encoded by AMBLS11_10730 or AMBLS11_11845 or AMBLS11_15475.
- H(+) + H2O + dioxygen + L-tyrosine zwitterion <=> H(+) + NH4(+) + 3-(4-hydroxyphenyl)pyruvate + hydrogen peroxide in the intracellular. L-Tyrosine:oxygen oxidoreductase (deaminating) (EC 1.4.3.2), encoded by AMBLS11_10730 or AMBLS11_11845 or AMBLS11_15475.
- pyruvate + L-tyrosine zwitterion <=> 3-(4-hydroxyphenyl)pyruvate + L-alanine zwitterion in the intracellular. L-tyrosine:pyruvate aminotransferase (EC 2.6.1.58), encoded by AMBLS11_10730 or AMBLS11_11845 or AMBLS11_15475.
- pyruvate + L-phenylalanine <=> keto-phenylpyruvate + L-alanine zwitterion in the intracellular. L-phenylalanine:pyruvate aminotransferase (EC 2.6.1.58), encoded by AMBLS11_10730 or AMBLS11_11845 or AMBLS11_15475.
- 2-oxoglutarate + L-phenylalanine <=> keto-phenylpyruvate + L-glutamate in the intracellular. L-Phenylalanine:2-oxoglutarate aminotransferase (EC 2.6.1.1, 2.6.1.24, 2.6.1.42, 2.6.1.5, 2.6.1.57, 2.6.1.58, 2.6.1.60, 2.6.1.7, 2.6.1.9), encoded by AMBLS11_10730 or AMBLS11_11845 or AMBLS11_15475.
- 5,6,7,8-tetrahydrobiopterin + dioxygen + L-phenylalanine <=> H2O + D-erythro-7,8-dihydrobiopterin + L-tyrosine zwitterion in the intracellular. L-Phenylalanine,tetrahydrobiopterin:oxygen oxidoreductase (4-hydroxylating) (EC 1.14.16.1), encoded by AMBLS11_05245.
- H2O + L-tryptophan zwitterion <=> indole + L-serine in the intracellular. L-serine hydro-lyase (adding indole; L-tryptophan-forming) (EC 4.2.1.122, 4.2.1.20), encoded by AMBLS11_06520 or AMBLS11_06515.
- H2O + D-erythrose 4-phosphate(2-) + phosphoenolpyruvate <=> 7-phospho-2-dehydro-3-deoxy-D-arabino-heptonate + phosphate in the intracellular. Phosphoenolpyruvate:D-erythrose-4-phosphate C-(1-carboxyvinyl)transferase (phosphate hydrolysing, 2-carboxy-2-oxoethyl-forming) (EC 2.5.1.54, 4.1.2.15), encoded by AMBLS11_06000 or AMBLS11_06375.
- (-)-3-dehydroquinate + phosphate <=> 7-phospho-2-dehydro-3-deoxy-D-arabino-heptonate in the intracellular. 2-Dehydro-3-deoxy-D-arabino-heptonate 7-phosphate phosphate-lyase (cyclyzing) (EC 4.2.3.4, 4.6.1.3), encoded by AMBLS11_02005.
- anthranilate + 5-phosphoribosyl diphosphate <=> diphosphate(3-) + N-(5-phosphonato-beta-D-ribosyl)anthranilate in the intracellular. N-(5-Phospho-D-ribosyl)anthranilate:pyrophosphate phosphoribosyl-transferase (EC 2.4.2.18), encoded by AMBLS11_06530.
- N-(5-phosphonato-beta-D-ribosyl)anthranilate <=> 1-(2-carboxylatophenylamino)-1-deoxy-D-ribulose 5-phosphate(3-) in the intracellular. N-(5-Phospho-beta-D-ribosyl)anthranilate ketol-isomerase (EC 5.3.1.24), encoded by AMBLS11_06525.
- H2O + 3-Dehydroshikimate <=> (-)-3-dehydroquinate in the intracellular. 3-Dehydroquinate hydro-lyase (EC 4.2.1.10), encoded by AMBLS11_18070.